Lactobacillus oris strain J-1 (Tjmoutinho/Lactobacillus): Fructose and mannose metabolism
Organism: Limosilactobacillus oris
5 reactions and 11 genes.
The model file names no subsystems; reactions are grouped by the subsystem or pathway that their identifiers have in BiGG, VMH, KEGG or MetaCyc, so a group may be only a fragment of its pathway.

reaction | equation | compartment | EC | gene rule | PMID
ATP:D-glyceraldehyde 3-phosphotransferase | ATP + D-Glyceraldehyde <-> ADP + H+ + Glyceraldehyde3-phosphate | cytosol | 2.7.1.28 | 1632_._6_._peg_._1413 or 1632_._6_._peg_._3223 | -
D-Glucitol:NAD+ 2-oxidoreductase | NAD + Sorbitol <-> NADH + H+ + D-Fructose | cytosol | 1.1.1.124, 1.1.1.138, 1.1.1.14 | 1632_._6_._peg_._169 or 1632_._6_._peg_._2855 or 1632_._6_._peg_._3173 | -
ATP:D-fructose 1-phosphotransferase | ATP + D-Fructose <-> ADP + H+ + D-fructose-1-phosphate | cytosol | 2.7.1.3 | 1632_._6_._peg_._2140 or 1632_._6_._peg_._3221 | -
ATP:D-fructose-1-phosphate 6-phosphotransferase | ATP + D-fructose-1-phosphate <-> ADP + H+ + D-fructose-1,6-bisphosphate | cytosol | 2.7.1.56 | 1632_._6_._peg_._1989 or 1632_._6_._peg_._601 | -
L-Rhamnulose-1-phosphate lactaldehyde-lyase | L-Rhamnulose 1-phosphate <-> Glycerone-phosphate + L-Lactaldehyde | cytosol | 4.1.2.19 | 1632_._6_._peg_._2020 or 1632_._6_._peg_._629 | -

Genes: 1632_._6_._peg_._1413, 1632_._6_._peg_._3223, 1632_._6_._peg_._1989, 1632_._6_._peg_._601, 1632_._6_._peg_._2140, 1632_._6_._peg_._3221, 1632_._6_._peg_._169, 1632_._6_._peg_._2855, 1632_._6_._peg_._3173, 1632_._6_._peg_._2020, 1632_._6_._peg_._629